Cysteine Metabolism in Butyrivibrio hungatei MB2003
Subsystem of EMBL GEMs Butyrivibrio hungatei MB2003, a genome-scale metabolic model of Butyrivibrio hungatei MB2003. It holds 11 reactions and 10 genes.
The model file names no subsystems; reactions are grouped by the subsystem or pathway that their identifiers have in BiGG, VMH, KEGG or MetaCyc, so a group may be only a fragment of its pathway.

1. Alanyl aminopeptidase (cys-gly) (AMPTASECG), EC 3.4.13.18
   Cys-Gly + H2O => L-Cysteine + Glycine  (cytosol)
   Genes: WP_071175430.1 or WP_071177110.1

2. Cysteine synthase  Thiosulfate (AHSERL4), EC 2.5.1.47, 2.5.1.49, 4.2.99.8
   O-Acetyl-L-serine + Reduced thioredoxin + Thiosulfate <=> Acetate + L-Cysteine + H+ + Sulfite + Oxidized thioredoxin  (cytosol)
   Genes: WP_071175628.1

3. Cysteine desulfurase (CYSDSF)
   L-Cysteine => L-Alanine + Sulfur  (cytosol)
   Genes: WP_071177110.1

4. Sulfate adenyltransferase (SADT2), EC 2.7.7.4
   ATP + GTP + H2O + Sulfate => Adenosine 5'-phosphosulfate + GDP + Phosphate + Diphosphate  (cytosol)
   Genes: WP_071175402.1

5. Adenylyl-sulfate kinase (ADSK), EC 2.7.1.25
   Adenosine 5'-phosphosulfate + ATP => ADP + H+ + 3'-Phosphoadenylyl sulfate  (cytosol)
   Genes: WP_071176812.1

6. Phosphoadenylyl-sulfate reductase (thioredoxin) (PAPSR), EC 1.8.4.8
   3'-Phosphoadenylyl sulfate + Reduced thioredoxin => 2 H+ + Adenosine 3',5'-bisphosphate + Sulfite + Oxidized thioredoxin  (cytosol)
   Genes: WP_071177323.1

7. 3',5'-bisphosphate nucleotidase (BPNT), EC 3.1.3.7
   H2O + Adenosine 3',5'-bisphosphate => AMP + Phosphate  (cytosol)
   Genes: WP_071174876.1

8. Serine O-acetyltransferase (SERAT), EC 2.3.1.30
   Acetyl-CoA + L-Serine <=> O-Acetyl-L-serine + CoA  (cytosol)
   Genes: WP_071175556.1

9. Cysteine synthase (CYSS), EC 2.5.1.65
   O-Acetyl-L-serine + Hydrogen sulfide => Acetate + L-Cysteine + H+  (cytosol)
   Genes: WP_071175106.1 or WP_071175628.1

10. Cysteine synthase (CYSS_2), EC 2.5.1.47, 2.5.1.65
   O-Acetyl-L-serine + Hydrogen sulfide => Acetate + L-Cysteine  (cytosol)
   Genes: WP_071175628.1

11. O-acetyl-L-serine sulfhydrylase (SLCYSS), EC 2.5.1.47
   O-Acetyl-L-serine + Thiosulfate => Acetate + S-Sulfo-L-cysteine  (cytosol)
   Genes: WP_071175628.1 or WP_071176160.1